One subsystem of GCA_002925905.1 (dienerlab/2026_strain_course), a genome-scale metabolic model of an organism or community that the file does not name: 19 reactions and 19 genes.

1. L-Leucine:2-oxoglutarate aminotransferase, EC 2.6.1.6, 2.6.1.42
   2-Oxoglutarate + L-Leucine <-> L-Glutamate + 4MOP  (cytosol)
   Genes: PRDB01000001_1_381 or PRDB01000001_1_549 or PRDB01000017_1_79
   KEGG R01090; MetaNetX MNXR96229

2. L-Valine:2-oxoglutarate aminotransferase, EC 2.6.1.6, 2.6.1.42
   2-Oxoglutarate + L-Valine <-> L-Glutamate + 3-Methyl-2-oxobutanoate  (cytosol)
   Genes: PRDB01000001_1_381 or PRDB01000001_1_549 or PRDB01000017_1_79
   KEGG R01214; MetaNetX MNXR96230

3. L-Isoleucine:2-oxoglutarate aminotransferase, EC 2.6.1.6, 2.6.1.42
   2-Oxoglutarate + L-Isoleucine <-> L-Glutamate + 3MOP  (cytosol)
   Genes: PRDB01000001_1_381 or PRDB01000001_1_549 or PRDB01000017_1_79
   KEGG R02199; MetaNetX MNXR96228

4. 2,3-Dihydroxy-3-methylbutanoate hydro-lyase, EC 4.2.1.9
   2,3-Dihydroxy-isovalerate -> H2O + 3-Methyl-2-oxobutanoate  (cytosol)
   Genes: PRDB01000001_1_382 or PRDB01000002_1_394
   KEGG R01209; MetaNetX MNXR106867

5. (R)-2,3-Dihydroxy-3-methylbutanoate hydro-lyase, EC 4.2.1.9
   (2R)-2,3-dihydroxy-3-methylbutanoate -> H2O + 3-Methyl-2-oxobutanoate  (cytosol)
   Genes: PRDB01000001_1_382 or PRDB01000002_1_394

6. pyruvate:pyruvate acetaldehydetransferase (decarboxylating), EC 2.2.1.6
   H+ + 2 Pyruvate -> CO2 + ALCTT  (cytosol)
   Genes: (PRDB01000001_1_1042 or PRDB01000001_1_181 or PRDB01000001_1_379 or PRDB01000003_1_28 or PRDB01000017_1_22) and PRDB01000001_1_1043
   KEGG R00006; MetaNetX MNXR106335

7. 2-Acetolactate pyruvate-lyase (carboxylating), EC 2.2.1.6
   ALCTT + TPP <-> Pyruvate + 2-Hydroxyethyl-ThPP  (cytosol)
   Genes: (PRDB01000001_1_1042 or PRDB01000001_1_181 or PRDB01000001_1_379 or PRDB01000003_1_28 or PRDB01000017_1_22) and PRDB01000001_1_1043
   KEGG R03050; MetaNetX MNXR107912

8. pyruvate:thiamin diphosphate acetaldehydetransferase (decarboxylating), EC 1.2.4.1
   H+ + Pyruvate + TPP -> CO2 + 2-Hydroxyethyl-ThPP  (cytosol)
   Genes: (PRDB01000001_1_1042 or PRDB01000001_1_181 or PRDB01000001_1_379 or PRDB01000003_1_28 or PRDB01000017_1_22) and (PRDB01000001_1_1043 or PRDB01000022_1_47) and PRDB01000022_1_48
   KEGG R00014; MetaNetX MNXR102428

9. (S)-2-Aceto-2-hydroxybutanoate pyruvate-lyase (carboxylating), EC 2.2.1.6
   2-Hydroxyethyl-ThPP + 2-Oxobutyrate <-> TPP + 2-Aceto-2-hydroxybutanoate  (cytosol)
   Genes: (PRDB01000001_1_1042 or PRDB01000001_1_181 or PRDB01000001_1_379 or PRDB01000003_1_28 or PRDB01000017_1_22) and PRDB01000001_1_1043

10. (S)-2-Acetolactate pyruvate-lyase (carboxylating), EC 2.2.1.6
   TPP + (2S)-2-hydroxy-2-methyl-3-oxobutanoate <-> Pyruvate + 2-Hydroxyethyl-ThPP  (cytosol)
   Genes: (PRDB01000001_1_1042 or PRDB01000001_1_181 or PRDB01000001_1_379 or PRDB01000003_1_28 or PRDB01000017_1_22) and PRDB01000001_1_1043

11. rxn05109, EC 2.3.3.21
   H2O + Pyruvate + Acetyl-CoA -> H+ + CoA + D-Citramalate  (cytosol)
   Genes: PRDB01000001_1_1040
   KEGG R07399; MetaNetX MNXR111048

12. (R)-2-Methylmalate hydro-lyase, EC 4.2.1.35
   D-Citramalate <-> H2O + Citraconate  (cytosol)
   Genes: PRDB01000001_1_1037 and PRDB01000001_1_1038
   KEGG R03896; MetaNetX MNXR108509

13. rxn02751
   H2O + Citraconate <-> D-erythro-3-Methylmalate  (cytosol)
   Genes: PRDB01000001_1_1037 and PRDB01000001_1_1038
   KEGG R03898; MetaNetX MNXR96730

14. (2R,3S)-3-methylmalate:NAD+ oxidoreductase, EC 1.1.1.85
   NAD + D-erythro-3-Methylmalate -> CO2 + NADH + 2-Oxobutyrate  (cytosol)
   Genes: PRDB01000001_1_1039 or PRDB01000011_1_194
   KEGG R00994; MetaNetX MNXR106779

15. pyruvate:2-oxobutanoate acetaldehydetransferase (decarboxylating), EC 2.2.1.6
   H+ + Pyruvate + 2-Oxobutyrate -> CO2 + 2-Aceto-2-hydroxybutanoate  (cytosol)
   Genes: (PRDB01000001_1_1042 or PRDB01000001_1_181 or PRDB01000001_1_379 or PRDB01000003_1_28 or PRDB01000017_1_22) and PRDB01000001_1_1043

16. ketol-acid reductoisomerase (2-Acetolactate), EC 1.1.1.86
   H+ + NADPH + 2-Aceto-2-hydroxybutanoate <-> NADP + 2,3-Dihydroxy-3-methylvalerate  (cytosol)
   Genes: PRDB01000001_1_385

17. (R)-2,3-Dihydroxy-3-methylpentanoate hydro-lyase, EC 4.2.1.9
   2,3-Dihydroxy-3-methylvalerate -> H2O + 3MOP  (cytosol)
   Genes: PRDB01000001_1_382 or PRDB01000002_1_394

18. dihydroxy-acid dehydratase (2,3-dihydroxy-3-methylpentanoate), EC 4.2.1.9
   2,3-Dihydroxy-3-methylvalerate -> H2O + (R)-2-Oxo-3-methylpentanoate  (cytosol)
   Genes: PRDB01000001_1_382 or PRDB01000002_1_394

19. pyruvate:pyruvate acetaldehydetransferase (decarboxylating), EC 2.2.1.6
   H+ + 2 Pyruvate -> CO2 + (2S)-2-hydroxy-2-methyl-3-oxobutanoate  (cytosol)
   Genes: (PRDB01000001_1_1042 or PRDB01000001_1_181 or PRDB01000001_1_379 or PRDB01000003_1_28 or PRDB01000017_1_22) and PRDB01000001_1_1043

Subsystem: L-isoleucine biosynthesis II